AGORA2 Escherichia coli O104 H4 str 11 4623: Nitrogen metabolism
Organism: Escherichia coli O104 H4 str 11 4623
7 reactions and 6 genes.

1. carbamate hydro-lyase, EC 4.2.1.104
   Cyanate + H2O → Carbamate  (cytosol)
   Genes: WP_000616241.1 or EUJG_RS04380

2. carbamate hydro-lyase, EC 4.2.1.104
   Carbamate + 2 H+ ⇌ CO2 + Ammonium  (cytosol)
   Genes: WP_000616241.1 or EUJG_RS04380

3. Cyanate C-N-lyase
   Cyanate + H+ + Bicarbonate ⇌ Carbamate + CO2  (cytosol)
   Genes: WP_000616241.1 or EUJG_RS04380

4. NADH:hydroxylamine oxidoreductase
   H2O + NAD+ + Ammonium ⇌ 2 H+ + Hydroxylamine + NADH  (cytosol)
   Genes: EUJG_RS01650 or WP_000458817.1

5. nitric oxide dioxygenase, EC 1.14.12.17
   NADH + 2 Nitric oxide + 2 O2 → H+ + NAD+ + 2 Nitrate  (cytosol)
   Genes: 1068616.3.1930_88.peg

6. nitric oxide dioxygenase, EC 1.14.12.17
   NADPH + 2 Nitric oxide + 2 O2 → H+ + NADP+ + 2 Nitrate  (cytosol)
   Genes: 1068616.3.1930_88.peg

7. Ureidoglycolate hydrolase, EC 3.5.3.19
   H2O + 2 H+ + (-)-Ureidoglycolate → CO2 + glyoxylate + 2 Ammonium  (cytosol)
   Genes: EUJG_RS03600